Folate Biosynthesis in Nitrosomonas europaea ATCC 19718
Subsystem of Nitrosomonas_europaea_ATCC_19718_SEED_model (yw595/SEED), a genome-scale metabolic model of Nitrosomonas europaea ATCC 19718. It holds 14 reactions and 9 genes.

reaction | equation | compartment | EC | gene rule | PMID
rxn00302: GTP 7,8-8,9-dihydrolase | H2O + GTP -> Formamidopyrimidine nucleoside triphosphate | cytosol | 3.5.4.16 | peg.1119 | -
rxn03419: Formamidopyrimidine nucleoside triphosphate 7,8-8,9-dihydrolase | H2O + Formamidopyrimidine nucleoside triphosphate <-> Formate + H+ + 2,5-Diaminopyrimidine nucleoside triphosphate | cytosol | 3.5.4.16 | peg.1119 | -
rxn03421: GTP 7,8-8,9-dihydrolase | 2,5-Diaminopyrimidine nucleoside triphosphate <-> 2,5-Diamino-6-(5'-triphosphoryl-3',4'-trihydroxy-2'-oxopentyl)- amino-4-oxopyrimidine | cytosol | 3.5.4.16 | peg.1119 | -
rxn03174: 2-Amino-4-hydroxy-6-(erythro-1,2,3-trihydroxypropyl) | 2,5-Diamino-6-(5'-triphosphoryl-3',4'-trihydroxy-2'-oxopentyl)- amino-4-oxopyrimidine -> H2O + 7,8-Dihydroneopterin 3'-triphosphate | cytosol | 3.5.4.16 | peg.1119 | -
rxn02504: 2-Amino-4-hydroxy-6-(D-erythro-1,2,3-trihydroxypropyl)-7,8- | Dihydroneopterin <-> Glycolaldehyde + 6-hydroxymethyl dihydropterin | cytosol | 4.1.2.25 | peg.216 | -
rxn02200: 2-Amino-4-hydroxy-6-hydroxymethyl-7,8-dihydropteridine:4- | ABEE + 6-hydroxymethyl dihydropterin <-> H2O + Dihydropteroate | cytosol | 2.5.1.15 | peg.513 | -
rxn01603: 7,8-dihydropteroate:L-glutamate ligase (ADP-forming) | ATP + L-Glutamate + Dihydropteroate -> ADP + Phosphate + H+ + Dihydrofolate | cytosol | 6.3.2.17 | peg.674 | -
rxn00686: 5,6,7,8-Tetrahydrofolate:NADP+ oxidoreductase | NADP + Tetrahydrofolate <-> NADPH + H+ + Dihydrofolate | cytosol | 1.5.1.3 | (peg.1121) or (peg.550) | -
rxn01602: Dihydrofolate:NADP+ oxidoreductase | NADP + Dihydrofolate <-> NADPH + H+ + Folate | cytosol | 1.5.1.3 | (peg.1121) or (peg.550) | -
rxn02503: ATP:2-amino-4-hydroxy-6-hydroxymethyl-7,8-dihydropteridine | ATP + 6-hydroxymethyl dihydropterin <-> AMP + 2-Amino-4-hydroxy-6-hydroxymethyl-7-8-dihydropteridinediphosphate | cytosol | 2.7.6.3 | peg.70 | -
rxn02201: 2-Amino-4-hydroxy-6-hydroxymethyl-7,8-dihydropteridine- | ABEE + 2-Amino-4-hydroxy-6-hydroxymethyl-7-8-dihydropteridinediphosphate -> PPi + Dihydropteroate | cytosol | 2.5.1.15 | peg.513 | -
rxn00692: 5,10-Methylenetetrahydrofolate:glycine hydroxymethyltransferase | H2O + Glycine + 5-10-Methylenetetrahydrofolate <-> L-Serine + Tetrahydrofolate | cytosol | 2.1.2.1 | peg.1373 | -
rxn00689: Tetrahydrofolate:L-glutamate gamma-ligase (ADP-forming) | ATP + L-Glutamate + Tetrahydrofolate -> ADP + Phosphate + H+ + THF-L-glutamate | cytosol | 6.3.2.17 | peg.674 | -
rxn00907: 5,10-methylenetetrahydrofolate:NADP+ oxidoreductase | NADP + 5-10-Methylenetetrahydrofolate <-> NADPH + 5-10-Methenyltetrahydrofolate | cytosol | 1.5.1.5 | peg.348 | -